Sulfur metabolism in Rhodopseudomonas palustris (strain TIE-1)
Subsystem of Path2Models BMID000000140819, a genome-scale metabolic model of Rhodopseudomonas palustris (strain TIE-1). It holds 15 reactions and 23 genes.
The model assigns no subsystems; reactions are grouped by the KEGG pathway of their KEGG reaction, so a group may be only a fragment of its pathway. Arrows are two-way because the pipeline did not curate directions.

- acetate + L-cysteine zwitterion ⇌ O-acetyl-L-serine zwitterion + hydrogen sulfide in the intracellular. O3-acetyl-L-serine:hydrogen-sulfide 2-amino-2-carboxyethyltransferase (EC 2.5.1.47, 2.5.1.49, 2.5.1.65, 4.2.99.8), encoded by Rpal_0559 or Rpal_2837 or MetaCyc_GHPC_567_MONOMER or MetaCyc_GHPC_2863_MONOMER.
- CoA + O-acetyl-L-serine zwitterion ⇌ acetyl-CoA(4-) + L-serine in the intracellular. acetyl-CoA:L-serine O-acetyltransferase (EC 2.3.1.30), encoded by Rpal_1609 or Rpal_3916 or MetaCyc_GHPC_1624_MONOMER or MetaCyc_GHPC_3955_MONOMER.
- O-succinyl-L-homoserinate(1-) + hydrogen sulfide ⇌ homocysteine zwitterion + succinate(2-) in the intracellular. O4-succinyl-L-homoserine:hydrogen sulfide S-(3-amino-3-carboxypropyl)transferase (EC 2.5.1.-, 2.5.1.48, 4.2.99.9), encoded by Rpal_5251.
- 3 H2O + 3 NADP(+) + hydrogen sulfide ⇌ 3 H(+) + 3 NADPH + HSO(3)(-) in the intracellular. hydrogen-sulfide:NADP+ oxidoreductase (EC 1.8.1.2, 1.8.2.2), encoded by Rpal_4232 or Rpal_4694 or Rpal_4916 or MetaCyc_GHPC_4275_MONOMER.
- H(+) + thioredoxin disulfide + adenosine 3',5'-bisphosphate + HSO(3)(-) ⇌ thioredoxin + 3'-phosphoadenosine-5'-phosphosulfate in the intracellular. adenosine 3',5'-bisphosphate,sulfite:oxidized-thioredoxin oxidoreductase (3'-phosphoadenosine-5'-phosphosulfate -forming) (EC 1.8.4.8), encoded by Rpal_0822 or MetaCyc_GHPC_833_MONOMER or MetaCyc_GHPC_4275_MONOMER.
- H(+) + 3'-phosphoadenosine-5'-phosphosulfate + ADP ⇌ adenosine 5'-phosphosulfate + ATP in the intracellular. ATP:adenylylsulfate 3'-phosphotransferase (EC 2.7.1.25), encoded by Rpal_0824 or Rpal_1815 or MetaCyc_GHPC_835_MONOMER.
- H(+) + ATP + sulfate ⇌ diphosphate(3-) + adenosine 5'-phosphosulfate in the intracellular. ATP:sulfate adenylyltransferase (EC 2.7.7.4), encoded by Rpal_0823 or Rpal_0824 or MetaCyc_GHPC_834_MONOMER.
- H2O + 3'-phosphoadenosine-5'-phosphosulfate ⇌ adenosine 5'-phosphosulfate + phosphate in the intracellular. 3'-Phospho-5'-adenylyl sulfate 3'-phosphohydrolase (EC 3.1.3.7), encoded by Rpal_1815 or Rpal_0824.
- H(+) + sulfate + ADP ⇌ adenosine 5'-phosphosulfate + phosphate in the intracellular. ADP:sulfate adenylyltransferase (EC 2.7.7.5), encoded by Rpal_0823 or Rpal_0824.
- H2O + adenosine 5'-phosphosulfate ⇌ 2 H(+) + AMP + sulfate in the intracellular. Adenylylsulfate sulfohydrolase (EC 3.6.2.1), encoded by Rpal_0823 or Rpal_0824.
- H2O + dioxygen + HSO(3)(-) ⇌ H(+) + hydrogen peroxide + sulfate in the intracellular. Sulfite:oxygen oxidoreductase (EC 1.8.3.1), encoded by MetaCyc_GHPC_5007_MONOMER.
- 8 H(+) + 3 reduced ferredoxin + HSO(3)(-) ⇌ 3 oxidized ferredoxin + 3 H2O + hydrogen sulfide in the intracellular. Hydrogen-sulfide:ferredoxin oxidoreductase (EC 1.8.7.1), encoded by Rpal_4232 or Rpal_4694 or Rpal_4916 or MetaCyc_GHPC_4275_MONOMER.
- 3 H2O + hydrogen sulfide + an oxidized electron acceptor ⇌ 6 H(+) + AH2 + HSO(3)(-) in the intracellular. hydrogen-sulfide:acceptor oxidoreductase (EC 1.8.99.1), encoded by Rpal_4232 or Rpal_4694 or Rpal_4916 or MetaCyc_GHPC_4275_MONOMER.
- 2 H(+) + H2O + aldehyde + flavin mononucleotide + HSO(3)(-) ⇌ FMNH2 + dioxygen + an alkanesulfonate in the intracellular. alkanesulfonate, reduced-FMN:oxygen oxidoreductase (EC 1.14.14.5), encoded by MetaCyc_GHPC_2911_MONOMER.
- CoA + O-succinyl-L-homoserinate(1-) ⇌ L-homoserine zwitterion + succinyl-CoA(5-) in the intracellular. Succinyl-CoA:L-homoserine O-succinyltransferase (EC 2.3.1.46), encoded by Rpal_5070.